# Carbon metabolism - Peredibacter starrii
KEGG pathway psti01200
Organism: Peredibacter starrii (Prokaryotes > Bacteria > Bdellovibrionota > Peredibacter)
Genes are placed on KEGG's reference pathway by orthology. The organism may not use every step.
Class: Pathway map

Glycolysis (Embden-Meyerhof pathway), glucose => pyruvate (module M00001, complete in this genome)
Step 1: alpha-D-Glucose => alpha-D-Glucose 6-phosphate. ATP + alpha-D-Glucose <=> ADP + alpha-D-Glucose 6-phosphate (R01786, EC 2.7.1.2). Catalysed by glucokinase: SOO65_10485.
Step 2: alpha-D-Glucose 6-phosphate <=> D-Fructose 6-phosphate (R13199, EC 5.3.1.9). Catalysed by glucose-6-phosphate isomerase: SOO65_17400.
Step 3: D-Fructose 6-phosphate => D-Fructose 1,6-bisphosphate. ATP + D-Fructose 6-phosphate <=> ADP + D-Fructose 1,6-bisphosphate (R00756, EC 2.7.1.11). Catalysed by 6-phosphofructokinase 1: pfkA (SOO65_20100).
Step 4: D-Fructose 1,6-bisphosphate <=> Glycerone phosphate + D-Glyceraldehyde 3-phosphate (R01068, EC 4.1.2.13). Catalysed by fructose-bisphosphate aldolase, class II: fbaA (SOO65_13395).
Step 5: Glycerone phosphate <=> D-Glyceraldehyde 3-phosphate. D-Glyceraldehyde 3-phosphate <=> Glycerone phosphate (R01015, EC 5.3.1.1). Catalysed by triosephosphate isomerase (TIM): tpiA (SOO65_19515).
Step 6: D-Glyceraldehyde 3-phosphate <=> 3-Phospho-D-glyceroyl phosphate. D-Glyceraldehyde 3-phosphate + Orthophosphate + NAD+ <=> 3-Phospho-D-glyceroyl phosphate + NADH + H+ (R01061, EC 1.2.1.12). Catalysed by glyceraldehyde 3-phosphate dehydrogenase (phosphorylating): gap (SOO65_19505).
Step 7: 3-Phospho-D-glyceroyl phosphate <=> 3-Phospho-D-glycerate. ATP + 3-Phospho-D-glycerate <=> ADP + 3-Phospho-D-glyceroyl phosphate (R01512, EC 2.7.2.3). Catalysed by phosphoglycerate kinase: SOO65_19510.
Step 8: 3-Phospho-D-glycerate <=> 2-Phospho-D-glycerate. 2-Phospho-D-glycerate <=> 3-Phospho-D-glycerate (R01518, EC 5.4.2.12). Catalysed by 2,3-bisphosphoglycerate-independent phosphoglycerate mutase: gpmI (SOO65_20095).
Step 9: 2-Phospho-D-glycerate <=> Phosphoenolpyruvate. 2-Phospho-D-glycerate <=> Phosphoenolpyruvate + H2O (R00658, EC 4.2.1.11). Catalysed by enolase 1/2/3: eno (SOO65_06215).
Step 10: Phosphoenolpyruvate => Pyruvate. ATP + Pyruvate <=> ADP + Phosphoenolpyruvate (R00200, EC 2.7.1.40). Catalysed by pyruvate kinase: pyk (SOO65_17635).

Citrate cycle (TCA cycle, Krebs cycle) (module M00009, complete in this genome)
Step 1: Acetyl-CoA + Oxaloacetate <=> Citrate. Citrate + CoA <=> Acetyl-CoA + H2O + Oxaloacetate (R00351, EC 2.3.3.1). Catalysed by citrate synthase: SOO65_14645.
Step 2: Citrate => Isocitrate. Citrate <=> cis-Aconitate + H2O (R01325, EC 4.2.1.3). Catalysed by aconitate hydratase A / 2-methylisocitrate dehydratase: acnA (SOO65_11580). Then: Isocitrate <=> cis-Aconitate + H2O (R01900, EC 4.2.1.3). Catalysed by aconitate hydratase A / 2-methylisocitrate dehydratase: acnA. Alternatively: Citrate <=> Isocitrate (R01324, EC 4.2.1.3). Catalysed by aconitate hydratase A / 2-methylisocitrate dehydratase: acnA.
Step 3: Isocitrate => 2-Oxoglutarate. Isocitrate + NADP+ <=> Oxalosuccinate + NADPH + H+ (R01899, EC 1.1.1.42). Catalysed by isocitrate dehydrogenase: SOO65_15880. Then: Oxalosuccinate <=> 2-Oxoglutarate + CO2 (R00268, EC 1.1.1.42). Catalysed by isocitrate dehydrogenase: SOO65_15880. Alternatively: Isocitrate + NADP+ <=> 2-Oxoglutarate + CO2 + NADPH + H+ (R00267, EC 1.1.1.42). Catalysed by isocitrate dehydrogenase: SOO65_15880.
Step 4: 2-Oxoglutarate + Enzyme N6-(lipoyl)lysine => [Dihydrolipoyllysine-residue succinyltransferase] S-succinyldihydrolipoyllysine. 2-Oxoglutarate + Thiamin diphosphate <=> 3-Carboxy-1-hydroxypropyl-ThPP + CO2 (R00621, EC 1.2.4.2). Catalysed by 2-oxoglutarate dehydrogenase E1 component: SOO65_11545. Then: 3-Carboxy-1-hydroxypropyl-ThPP + Enzyme N6-(lipoyl)lysine <=> [Dihydrolipoyllysine-residue succinyltransferase] S-succinyldihydrolipoyllysine + Thiamin diphosphate (R03316, EC 1.2.4.2). Catalysed by 2-oxoglutarate dehydrogenase E1 component: SOO65_11545. Alternatively: 2-Oxoglutarate + Enzyme N6-(lipoyl)lysine <=> [Dihydrolipoyllysine-residue succinyltransferase] S-succinyldihydrolipoyllysine + CO2 (R01700, EC 1.2.4.2). Catalysed by 2-oxoglutarate dehydrogenase E1 component: SOO65_11545.
Step 5: [Dihydrolipoyllysine-residue succinyltransferase] S-succinyldihydrolipoyllysine => Succinyl-CoA + Enzyme N6-(dihydrolipoyl)lysine. Succinyl-CoA + Enzyme N6-(dihydrolipoyl)lysine <=> CoA + [Dihydrolipoyllysine-residue succinyltransferase] S-succinyldihydrolipoyllysine (R02570, EC 2.3.1.61). Catalysed by 2-oxoglutarate dehydrogenase E2 component (dihydrolipoamide succinyltransferase): odhB (SOO65_11550), SOO65_15355.
Step 6: Enzyme N6-(dihydrolipoyl)lysine => Enzyme N6-(lipoyl)lysine. Enzyme N6-(dihydrolipoyl)lysine + NAD+ <=> Enzyme N6-(lipoyl)lysine + NADH + H+ (R07618, EC 1.8.1.4). Catalysed by dihydrolipoyl dehydrogenase: lpdA (SOO65_11555), lpdA (SOO65_15360).
Step 7: Succinyl-CoA <=> Succinate. ATP + Succinate + CoA <=> ADP + Orthophosphate + Succinyl-CoA (R00405, EC 6.2.1.5). Catalysed by succinyl-CoA synthetase alpha subunit: sucD (SOO65_05840); succinyl-CoA synthetase beta subunit: sucC (SOO65_05835).
Step 8: Succinate <=> Fumarate. Quinone + Succinate <=> Hydroquinone + Fumarate (R02164, EC 1.3.5.1). Catalysed by succinate dehydrogenase flavoprotein subunit: SOO65_06740; succinate dehydrogenase iron-sulfur subunit: SOO65_06735; succinate dehydrogenase cytochrome b subunit: SOO65_06745.
Step 9: Fumarate <=> (S)-Malate. (S)-Malate <=> Fumarate + H2O (R01082, EC 4.2.1.2). Catalysed by fumarate hydratase subunit alpha: SOO65_10200; fumarate hydratase subunit beta: SOO65_10195; fumarate hydratase, class II: fumC (SOO65_19330).
Step 10: (S)-Malate <=> Oxaloacetate. (S)-Malate + NAD+ <=> Oxaloacetate + NADH + H+ (R00342, EC 1.1.1.37). Catalysed by malate dehydrogenase: SOO65_06500.

Pentose phosphate pathway, non-oxidative phase, fructose-6P => ribose-5P (module M00007, complete in this genome)
Step 1: D-Fructose 6-phosphate + D-Glyceraldehyde 3-phosphate <=> D-Erythrose 4-phosphate + D-Xylulose 5-phosphate (R01067, EC 2.2.1.1). Catalysed by transketolase: SOO65_11270.
Step 2: D-Erythrose 4-phosphate + D-Fructose 6-phosphate <=> Sedoheptulose 7-phosphate + D-Glyceraldehyde 3-phosphate. Sedoheptulose 7-phosphate + D-Glyceraldehyde 3-phosphate <=> D-Erythrose 4-phosphate + D-Fructose 6-phosphate (R08575, EC 2.2.1.2). Catalysed by transaldolase: fsa (SOO65_11860).
Step 3: Sedoheptulose 7-phosphate + D-Glyceraldehyde 3-phosphate <=> D-Ribose 5-phosphate + D-Xylulose 5-phosphate (R01641, EC 2.2.1.1). Catalysed by transketolase: SOO65_11270.
Step 4: D-Xylulose 5-phosphate <=> D-Ribulose 5-phosphate. D-Ribulose 5-phosphate <=> D-Xylulose 5-phosphate (R01529, EC 5.1.3.1). Catalysed by ribulose-phosphate 3-epimerase: rpe (SOO65_01245).
Step 5: D-Ribulose 5-phosphate <=> D-Ribose 5-phosphate. D-Ribose 5-phosphate <=> D-Ribulose 5-phosphate (R01056, EC 5.3.1.6). Catalysed by ribose 5-phosphate isomerase B: rpiB (SOO65_04250).

Glyoxylate cycle (module M00012, complete in this genome)
Step 1: Acetyl-CoA + Oxaloacetate <=> Citrate. Reaction R00351 (SOO65_14645), as in step 1 of module M00009.
Step 2: Citrate => cis-Aconitate. Reaction R01325 (acnA), as in step 2 of module M00009.
Step 3: cis-Aconitate => Isocitrate. Reaction R01900 (acnA), as in step 2 of module M00009.
Step 4: Isocitrate => Glyoxylate. Isocitrate <=> Succinate + Glyoxylate (R00479, EC 4.1.3.1). Catalysed by isocitrate/methylisocitrate lyase: aceA (SOO65_15805).
Step 5: Acetyl-CoA + Glyoxylate <=> (S)-Malate. (S)-Malate + CoA <=> Acetyl-CoA + H2O + Glyoxylate (R00472, EC 2.3.3.9). Catalysed by malate synthase: SOO65_15810.
Step 6: (S)-Malate <=> Oxaloacetate. Reaction R00342 (SOO65_06500), as in step 10 of module M00009.

Glycine cleavage system (module M00621, complete in this genome)
Step 1: Glycine + Lipoylprotein <=> [Protein]-S8-aminomethyldihydrolipoyllysine + CO2 (R03425, EC 1.4.4.2). Catalysed by glycine cleavage system P protein (glycine dehydrogenase): gcvPB (SOO65_13310).
Step 2: [Protein]-S8-aminomethyldihydrolipoyllysine + Tetrahydrofolate <=> Dihydrolipoylprotein + 5,10-Methylenetetrahydrofolate + Ammonia (R04125, EC 2.1.2.10). Catalysed by glycine cleavage system T protein (aminomethyltransferase): gcvT (SOO65_00805).
Step 3: Dihydrolipoylprotein => Lipoylprotein. Dihydrolipoylprotein + NAD+ <=> Lipoylprotein + NADH + H+ (R03815, EC 1.8.1.4). Catalysed by dihydrolipoyl dehydrogenase: lpdA.
Step 4: From the substrate of step 2: Glycine + Tetrahydrofolate => Ammonia + 5,10-Methylenetetrahydrofolate. Glycine + Tetrahydrofolate + NAD+ <=> 5,10-Methylenetetrahydrofolate + Ammonia + CO2 + NADH + H+ (R01221, EC 1.4.1.27). Catalysed by glycine cleavage system P protein (glycine dehydrogenase): gcvPB; dihydrolipoyl dehydrogenase: lpdA; glycine cleavage system T protein (aminomethyltransferase): gcvT; glycine cleavage system H protein: gcvH (SOO65_00810).

Serine biosynthesis, glycerate-3P => serine (module M00020, complete in this genome)
Step 1: 3-Phospho-D-glycerate => 3-Phosphonooxypyruvate. 3-Phospho-D-glycerate + NAD+ <=> 3-Phosphonooxypyruvate + NADH + H+ (R01513, EC 1.1.1.95). Catalysed by D-3-phosphoglycerate dehydrogenase / 2-oxoglutarate reductase: serA (SOO65_08570).
Step 2: 3-Phosphonooxypyruvate => O-Phospho-L-serine. O-Phospho-L-serine + 2-Oxoglutarate <=> 3-Phosphonooxypyruvate + L-Glutamate (R04173, EC 2.6.1.52). Catalysed by phosphoserine aminotransferase: SOO65_06555.
Step 3: O-Phospho-L-serine => L-Serine. O-Phospho-L-serine + H2O <=> L-Serine + Orthophosphate (R00582, EC 3.1.3.3). Catalysed by phosphoserine phosphatase: serB (SOO65_14550).

Cysteine biosynthesis, serine => cysteine (module M00021, complete in this genome)
Step 1: L-Serine => O-Acetyl-L-serine. L-Serine + Acetyl-CoA <=> O-Acetyl-L-serine + CoA (R00586, EC 2.3.1.30). Catalysed by serine O-acetyltransferase: SOO65_14780.
Step 2: O-Acetyl-L-serine + Hydrogen sulfide => L-Cysteine. O-Acetyl-L-serine + Hydrogen sulfide <=> L-Cysteine + Acetate (R00897, EC 2.5.1.47). Catalysed by cysteine synthase: cysK (SOO65_11275), SOO65_14775.

CAM (Crassulacean acid metabolism), light (module M00169, complete in this genome)
Step 1: (S)-Malate <=> Pyruvate + CO2. (S)-Malate + NADP+ <=> Pyruvate + CO2 + NADPH + H+ (R00216, EC 1.1.1.40). Catalysed by malate dehydrogenase (oxaloacetate-decarboxylating)(NADP+): SOO65_18910.
Step 2: Pyruvate => Phosphoenolpyruvate. ATP + Pyruvate + Orthophosphate <=> AMP + Phosphoenolpyruvate + Diphosphate (R00206, EC 2.7.9.1). Catalysed by pyruvate, orthophosphate dikinase: ppdK (SOO65_19810).

Dicarboxylate-hydroxybutyrate cycle (module M00374, partly present)
Step 1: Acetyl-CoA <=> Pyruvate. Reaction R01196. No gene is listed for this step.
Step 2: Pyruvate => Phosphoenolpyruvate. ATP + Pyruvate + H2O <=> AMP + Phosphoenolpyruvate + Orthophosphate (R00199, EC 2.7.9.2). Catalysed by pyruvate, water dikinase: SOO65_02915, SOO65_20025, SOO65_20065.
Step 3: Phosphoenolpyruvate => Oxaloacetate. Orthophosphate + Oxaloacetate <=> H2O + Phosphoenolpyruvate + CO2 (R00345, EC 4.1.1.31). Catalysed by phosphoenolpyruvate carboxylase: SOO65_01650.
Step 4: Oxaloacetate <=> (S)-Malate. Reaction R00342 (SOO65_06500), as in step 10 of module M00009.
Step 5: (S)-Malate <=> Fumarate. Reaction R01082 (SOO65_10200, SOO65_10195, fumC), as in step 9 of module M00009.
Step 6: Fumarate <=> Succinate. Reaction R02164 (SOO65_06740, SOO65_06735, SOO65_06745), as in step 8 of module M00009.
Step 7: Succinate <=> Succinyl-CoA. Reaction R00405 (sucD, sucC), as in step 7 of module M00009.
Step 8: Succinyl-CoA => Succinate semialdehyde. Reaction R09280. No gene is listed for this step.
Step 9: Succinate semialdehyde <=> 4-Hydroxybutanoic acid. Reaction R09281. No gene is listed for this step.
Step 10: 4-Hydroxybutanoic acid => 4-Hydroxybutyryl-CoA. Reaction R09279. No gene is listed for this step.
Step 11: 4-Hydroxybutyryl-CoA <=> Crotonoyl-CoA. Reaction R10782. No gene is listed for this step.
Step 12: Crotonoyl-CoA <=> (S)-3-Hydroxybutanoyl-CoA. (S)-3-Hydroxybutanoyl-CoA <=> Crotonoyl-CoA + H2O (R03026, EC 4.2.1.150, 4.2.1.17). Catalysed by short-chain-enoyl-CoA hydratase: SOO65_17490; 3-hydroxyacyl-CoA dehydrogenase / enoyl-CoA hydratase / 3-hydroxybutyryl-CoA epimerase: SOO65_13185; 3-hydroxyacyl-CoA dehydrogenase / enoyl-CoA hydratase / 3-hydroxybutyryl-CoA epimerase / enoyl-CoA isomerase: fadB (SOO65_10275).
Step 13: (S)-3-Hydroxybutanoyl-CoA <=> Acetoacetyl-CoA. (S)-3-Hydroxybutanoyl-CoA + NAD+ <=> Acetoacetyl-CoA + NADH + H+ (R01975, EC 1.1.1.35). Catalysed by 3-hydroxyacyl-CoA dehydrogenase / enoyl-CoA hydratase / 3-hydroxybutyryl-CoA epimerase: SOO65_13185; 3-hydroxyacyl-CoA dehydrogenase / enoyl-CoA hydratase / 3-hydroxybutyryl-CoA epimerase / enoyl-CoA isomerase: fadB.
Step 14: Acetoacetyl-CoA <=> Acetyl-CoA. 2 Acetyl-CoA <=> CoA + Acetoacetyl-CoA (R00238, EC 2.3.1.9). Catalysed by acetyl-CoA C-acetyltransferase: SOO65_10105, SOO65_17460.

Formaldehyde assimilation, serine pathway (module M00346, partly present)
Step 1: Glycine => L-Serine. 5,10-Methylenetetrahydrofolate + Glycine + H2O <=> Tetrahydrofolate + L-Serine (R00945, EC 2.1.2.1). Catalysed by glycine hydroxymethyltransferase: glyA (SOO65_05075).
Step 2: L-Serine => Hydroxypyruvate. Reaction R00588. No gene is listed for this step.
Step 3: Hydroxypyruvate => D-Glycerate. Reaction R01388. No gene is listed for this step.
Step 4: D-Glycerate => 2-Phospho-D-glycerate. D-Glycerate + ATP <=> 2-Phospho-D-glycerate + ADP (R08572, EC 2.7.1.165). Catalysed by glycerate 2-kinase: SOO65_07855.
Step 5: 2-Phospho-D-glycerate <=> Phosphoenolpyruvate. Reaction R00658 (eno), as in step 9 of module M00001.
Step 6: Phosphoenolpyruvate => Oxaloacetate. Reaction R00345 (SOO65_01650), as in step 3 of module M00374.
Step 7: Oxaloacetate <=> (S)-Malate. Reaction R00342 (SOO65_06500), as in step 10 of module M00009.
Step 8: (S)-Malate => L-Malyl-CoA. Reaction R01256. No gene is listed for this step.
Step 9: L-Malyl-CoA <=> Glyoxylate. Reaction R00473. No gene is listed for this step.
Step 10: Glyoxylate => Glycine. Reaction R00588. No gene is listed for this step.

Propanoyl-CoA metabolism, propanoyl-CoA => succinyl-CoA (module M00741, partly present)
Step 1: Propanoyl-CoA => (S)-Methylmalonyl-CoA. Reaction R01859. No gene is listed for this step.
Step 2: (S)-Methylmalonyl-CoA => (R)-Methylmalonyl-CoA. (R)-Methylmalonyl-CoA <=> (S)-Methylmalonyl-CoA (R02765, EC 5.1.99.1). Catalysed by methylmalonyl-CoA/ethylmalonyl-CoA epimerase: mce (SOO65_05585).
Step 3: (R)-Methylmalonyl-CoA <=> Succinyl-CoA (R00833, EC 5.4.99.2). Catalysed by methylmalonyl-CoA mutase: scpA (SOO65_14875), SOO65_14880.

Further reactions
  Acetyl-CoA => Malonyl-CoA. ATP + Acetyl-CoA + HCO3- <=> ADP + Orthophosphate + Malonyl-CoA (R00742, EC 6.4.1.2). Catalysed by acetyl-CoA carboxylase, biotin carboxylase subunit: SOO65_00455, accC (SOO65_02170); acetyl-CoA carboxylase carboxyl transferase subunit alpha: SOO65_18950; acetyl-CoA carboxylase carboxyl transferase subunit beta: accD (SOO65_13700); acetyl-CoA carboxylase biotin carboxyl carrier protein: accB (SOO65_02165).
  3-Hydroxypropionyl-CoA => Propenoyl-CoA. 3-Hydroxypropionyl-CoA <=> Propenoyl-CoA + H2O (R03045, EC 4.2.1.17). Catalysed by 3-hydroxyacyl-CoA dehydrogenase / enoyl-CoA hydratase / 3-hydroxybutyryl-CoA epimerase: SOO65_13185; 3-hydroxyacyl-CoA dehydrogenase / enoyl-CoA hydratase / 3-hydroxybutyryl-CoA epimerase / enoyl-CoA isomerase: fadB.
  (2S)-Ethylmalonyl-CoA <=> (2R)-Ethylmalonyl-CoA (R09979, EC 5.1.99.1). Catalysed by methylmalonyl-CoA/ethylmalonyl-CoA epimerase: mce.
  D-Erythrose 4-phosphate + Glycerone phosphate => Sedoheptulose 1,7-bisphosphate. Sedoheptulose 1,7-bisphosphate <=> Glycerone phosphate + D-Erythrose 4-phosphate (R01829, EC 4.1.2.13). Catalysed by fructose-bisphosphate aldolase, class II: fbaA.
  (S)-Malate <=> Pyruvate. (S)-Malate + NAD+ <=> Pyruvate + CO2 + NADH + H+ (R00214, EC 1.1.1.38). Catalysed by malate dehydrogenase (oxaloacetate-decarboxylating): SOO65_07365.
  Acetate => Acetyl-CoA. ATP + Acetate + CoA <=> AMP + Diphosphate + Acetyl-CoA (R00235, EC 6.2.1.1). Catalysed by acetyl-CoA synthetase: SOO65_12500, acs (SOO65_17535).
  10-Formyltetrahydrofolate => 5,10-Methenyltetrahydrofolate. 5,10-Methenyltetrahydrofolate + H2O <=> 10-Formyltetrahydrofolate + H+ (R01655, EC 3.5.4.9). Catalysed by methylenetetrahydrofolate dehydrogenase (NADP+) / methenyltetrahydrofolate cyclohydrolase: SOO65_00800.
  5,10-Methenyltetrahydrofolate => 5,10-Methylenetetrahydrofolate. 5,10-Methylenetetrahydrofolate + NADP+ <=> 5,10-Methenyltetrahydrofolate + NADPH (R01220, EC 1.5.1.5). Catalysed by methylenetetrahydrofolate dehydrogenase (NADP+) / methenyltetrahydrofolate cyclohydrolase: SOO65_00800.
  5,10-Methylenetetrahydrofolate => 5-Methyltetrahydrofolate. 5-Methyltetrahydrofolate + NAD+ <=> 5,10-Methylenetetrahydrofolate + NADH + H+ (R07168, EC 1.5.1.54). Catalysed by methylenetetrahydrofolate reductase (NADH): metF (SOO65_03425).
  Propanoyl-CoA => Propenoyl-CoA. Electron-transferring flavoprotein + Propanoyl-CoA <=> Reduced electron-transferring flavoprotein + Propenoyl-CoA (R04432, EC 1.3.8.1). Catalysed by butyryl-CoA dehydrogenase: SOO65_17485.
  3-Oxopropanoate => Acetyl-CoA. 3-Oxopropanoate + CoA + NAD+ <=> Acetyl-CoA + CO2 + NADH + H+ (R00705, EC 1.2.1.18, 1.2.1.27). Catalysed by malonate-semialdehyde dehydrogenase (acetylating) / methylmalonate-semialdehyde dehydrogenase: SOO65_09000.
  3-Oxopropanoate => Acetyl-CoA. 3-Oxopropanoate + CoA + NADP+ <=> Acetyl-CoA + CO2 + NADPH + H+ (R00706, EC 1.2.1.18). Catalysed by malonate-semialdehyde dehydrogenase (acetylating) / methylmalonate-semialdehyde dehydrogenase: SOO65_09000.
  Oxaloacetate => Phosphoenolpyruvate. ATP + Oxaloacetate <=> ADP + Phosphoenolpyruvate + CO2 (R00341, EC 4.1.1.49). Catalysed by phosphoenolpyruvate carboxykinase (ATP): SOO65_08065.
  D-Ribose 5-phosphate <=> 5-Phospho-alpha-D-ribose 1-diphosphate. ATP + D-Ribose 5-phosphate <=> AMP + 5-Phospho-alpha-D-ribose 1-diphosphate (R01049, EC 2.7.6.1). Catalysed by ribose-phosphate pyrophosphokinase: SOO65_01185.
  2-Oxoglutarate <=> L-Glutamate. L-Glutamate + NADP+ + H2O <=> 2-Oxoglutarate + Ammonia + NADPH + H+ (R00248, EC 1.4.1.3). Catalysed by glutamate dehydrogenase (NAD(P)+): SOO65_20145.
  (Z)-But-2-ene-1,2,3-tricarboxylate <=> (2S,3R)-3-Hydroxybutane-1,2,3-tricarboxylate. (2S,3R)-3-Hydroxybutane-1,2,3-tricarboxylate <=> (Z)-But-2-ene-1,2,3-tricarboxylate + H2O (R04425, EC 4.2.1.99). Catalysed by aconitate hydratase A / 2-methylisocitrate dehydratase: acnA.
  Pyruvate => Acetyl-CoA. Pyruvate + CoA + NAD+ <=> Acetyl-CoA + CO2 + NADH + H+ (R00209, EC 1.2.1.104). Catalysed by dihydrolipoyl dehydrogenase: lpdA.
  Butanoyl-CoA => Crotonoyl-CoA. Butanoyl-CoA + FAD <=> FADH2 + Crotonoyl-CoA (R01175, EC 1.3.8.1). Catalysed by butyryl-CoA dehydrogenase: SOO65_17485.
  (S)-3-Hydroxybutanoyl-CoA <=> Acetoacetyl-CoA. (S)-3-Hydroxybutanoyl-CoA + NADP+ <=> Acetoacetyl-CoA + NADPH + H+ (R01976, EC 1.1.1.157). Catalysed by 3-hydroxybutyryl-CoA dehydrogenase: SOO65_06000, SOO65_17495.
  2-Oxoglutarate => Succinyl-CoA. 2-Oxoglutarate + CoA + NAD+ <=> Succinyl-CoA + CO2 + NADH + H+ (R08549, EC 1.2.1.105). Catalysed by 2-oxoglutarate dehydrogenase E1 component: SOO65_11545; dihydrolipoyl dehydrogenase: lpdA; 2-oxoglutarate dehydrogenase E2 component (dihydrolipoamide succinyltransferase): odhB, SOO65_15355.
  alpha-D-Glucose 6-phosphate <=> beta-D-Fructose 6-phosphate (R02740, EC 5.3.1.9). Catalysed by glucose-6-phosphate isomerase: SOO65_17400.
  L-Serine => Ammonia + Pyruvate. L-Serine <=> Pyruvate + Ammonia (R00220, EC 4.3.1.19). Catalysed by threonine dehydratase: ilvA (SOO65_14145).
  Formaldehyde => Formate. S-Formylglutathione + H2O <=> Formate + Glutathione (R00527, EC 3.1.2.12). Catalysed by S-formylglutathione hydrolase: fghA (SOO65_12450).
  Formaldehyde => Formate. S-(Hydroxymethyl)glutathione + NAD+ <=> S-Formylglutathione + NADH + H+ (R06983, EC 1.1.1.284). Catalysed by S-(hydroxymethyl)glutathione dehydrogenase / alcohol dehydrogenase: SOO65_11130, SOO65_12455.

Modules complete in this genome
  Serine biosynthesis, glycerate-3P => serine (M00020)
  Cysteine biosynthesis, serine => cysteine (M00021)
  Citrate cycle, first carbon oxidation, oxaloacetate => 2-oxoglutarate (M00010)
  Citrate cycle, second carbon oxidation, 2-oxoglutarate => oxaloacetate (M00011)
  Glyoxylate cycle (M00012)
  Glycolysis, core module involving three-carbon compounds (M00002)
  PRPP biosynthesis, ribose-5P => PRPP (M00005)
  Glycolysis (Embden-Meyerhof pathway), glucose => pyruvate (M00001)
  Pentose phosphate pathway, non-oxidative phase, fructose-6P => ribose-5P (M00007)
  Citrate cycle (TCA cycle, Krebs cycle) (M00009)
  Glycine cleavage system (M00621)
  CAM (Crassulacean acid metabolism), dark (M00168)
  CAM (Crassulacean acid metabolism), light (M00169)
